A KEGG organism pathway
Organism: Pseudonocardia sp. HH130630-07 (Prokaryotes > Bacteria > Actinomycetota > Pseudonocardia)
Genes are placed on KEGG's reference pathway by orthology. The organism may not use every step.
Only part of this genome's gene assignments is listed here.

Reactions
- Nitrite => Ammonia. Ammonia + 3 NAD+ + 2 H2O <=> Nitrite + 3 NADH + 3 H+ (R00787, EC 1.7.1.15). Catalysed by nitrite reductase (NADH) large subunit: AFB00_05965; nitrite reductase (NADH) small subunit: AFB00_05960.
- Ammonia => L-Glutamine. ATP + L-Glutamate + Ammonia <=> ADP + Orthophosphate + L-Glutamine (R00253, EC 6.3.1.2). Catalysed by glutamine synthetase: AFB00_01515, AFB00_01565.
- L-Glutamate <=> Ammonia. L-Glutamate + NAD+ + H2O <=> 2-Oxoglutarate + Ammonia + NADH + H+ (R00243, EC 1.4.1.2, 1.4.1.3). Catalysed by glutamate dehydrogenase (NAD(P)+): AFB00_22280; glutamate dehydrogenase: AFB00_16790, AFB00_19720.
- L-Glutamate <=> Ammonia. L-Glutamate + NADP+ + H2O <=> 2-Oxoglutarate + Ammonia + NADPH + H+ (R00248, EC 1.4.1.13, 1.4.1.3). Catalysed by glutamate dehydrogenase (NAD(P)+): AFB00_22280; glutamate synthase (NADPH) large chain: AFB00_03310; glutamate synthase (NADPH) small chain: gltD (AFB00_03315).
- L-Glutamine => L-Glutamate. 2 L-Glutamate + NADP+ <=> L-Glutamine + 2-Oxoglutarate + NADPH + H+ (R00114, EC 1.4.1.13). Catalysed by glutamate synthase (NADPH) large chain: AFB00_03310; glutamate synthase (NADPH) small chain: gltD.
- CO2 => HCO3-. HCO3- + H+ <=> CO2 + H2O (R10092, EC 4.2.1.1). Catalysed by carbonic anhydrase: AFB00_00620, AFB00_22255, AFB00_23540.
- HCO3- + Cyanate => Carbamate. Cyanate + H+ + HCO3- <=> CO2 + Carbamate (R03546, EC 4.2.1.104). Catalysed by cyanate lyase: AFB00_19990.
- 2-Nitropropane => Nitrite. Ethylnitronate + Oxygen + Reduced FMN <=> Acetaldehyde + Nitrite + FMN + H2O (R00025, EC 1.13.12.16). Catalysed by nitronate monooxygenase: AFB00_06775, AFB00_16130.

The pathway described above: Nitrogen metabolism - Pseudonocardia sp. HH130630-07
KEGG pathway phh00910
Class: Metabolism > Energy metabolism

The biological process of the nitrogen cycle is a complex interplay among different microorganisms catalyzing different reactions, where nitrogen is found in various oxidation states ranging from +5 in nitrate to -3 in ammonia. The core nitrogen cycle involves four reduction pathways and two oxidation pathways. Nitrogen fixation is the process of reducing atmospheric molecular nitrogen to ammonia, a biologically useful reduced form incorporated into amino acids and other vital compounds. The ability of fixing atmospheric nitrogen by the nitrogenase enzyme complex is present in restricted prokaryotes (diazotrophs). The other reduction pathways are assimilatory nitrate reduction and dissimilatory nitrate reduction both for conversion to ammonia, and denitrification. Denitrification is a respiration in which nitrate or nitrite is reduced as a terminal electron acceptor under low oxygen or anoxic conditions, producing gaseous nitrogen compounds (N2, NO and N2O) to the atmosphere. The two oxidation pathways are nitrification and anaerobic ammonium oxidation (anammox). Nitrification is the oxidation of ammonia (NH3) with oxygen into nitrite followed by the oxidation of nitrite into nitrate. The first step is performed by ammonia-oxidizing microorganisms (e.g., Nitrosomonas and Nitrosococcus) and the second step by nitrite-oxidizing microorganisms (e.g., Nitrobacter). Anammox is a biochemical process of oxidizing ammonium (NH4+) into dinitrogen gas (N2) using nitrite as an electron acceptor. It occurs in the anammoxosome, a membrane bound compartment inside the cytoplasm, of anammox bacteria (e.g., Planctomycetes).
